One subsystem of SYNPD (opencobra/COBRA.papers), a genome-scale metabolic model of Homo sapiens: 29 reactions and 61 genes.

1. Aldehyde Dehydrogenase (Acetaldehyde, NADP), EC 1.2.1.4
   H2O + NADP+ + Acetaldehyde => 2 H+ + NADPH + Acetate  (cytosol)
   Genes: ALDH9A1 or ALDH3B1 or ALDH3A1 or ALDH1A2 or ALDH1A2 or ALDH3B2 or ALDH1A2 or ALDH3A2 or ALDH1B1
   Evidence: PMID 12616643
   Note: See also ALDH1 (1.2.1.3); r0177

2. Acetyl Coenzyme A Synthetase, EC 6.2.1.1
   ATP + CoA + Acetate => Acetyl Coenzyme A + AMP + Diphosphate  (cytosol)
   Genes: AACS or ACSS2 or ACSS2
   Evidence: PMID 10843999, 12623130

3. Glycerol-3-Phosphate Dehydrogenase (FAD), Mitochondrial, EC 1.1.99.5
   FAD [mitochondrion] + Glycerol 3-Phosphate [cytosol] => FADH2 [mitochondrion] + Dihydroxyacetone Phosphate [cytosol]
   Genes: GPD2
   Evidence: PMID 11385633, 8549872
   Note: replaces old version which contains redundant metabolite (gly3p) NCD split compartmentation NJ

4. Fructose-Bisphosphate Aldolase, EC 4.1.2.13
   D-Fructose 1,6-Bisphosphate <=> Dihydroxyacetone Phosphate + Glyceraldehyde 3-Phosphate  (cytosol)
   Genes: ALDOA or ALDOA or ALDOA or ALDOC or ALDOB
   Evidence: PMID 12626877, 6765112
   Note: 6765112 - fluorescence of presence in human brain

5. Triose-Phosphate Isomerase, EC 5.3.1.1
   Dihydroxyacetone Phosphate <=> Glyceraldehyde 3-Phosphate  (cytosol)
   Genes: TPI1 or TPI1P2
   Evidence: PMID 18456264, 18840520, 2579079, 999837
   Note: SMP. 18840520 - expression data; 18456264 - protein purification; 2579079 - genetic, homology; 999837 - biochemical

6. Glyceraldehyde-3-Phosphate Dehydrogenase, EC 1.2.1.12
   Orthophosphate + NAD+ + Glyceraldehyde 3-Phosphate <=> H+ + NADH + 3-Phospho-D-Glyceroyl Phosphate  (cytosol)
   Genes: GAPDH or GAPDHS
   Evidence: PMID 10714828
   Note: SMP. Same reaction as GAPDH, but localied to spermatids.  NOTE:  I think "glyceroyl" in this and many other reactions should be "glycerol".  There are "glyceroyl" compounds, but I don't think that is what is intended here.

7. Phosphoglycerate Kinase, EC 2.7.2.3
   ATP + 3-Phospho-D-Glycerate <=> ADP + 3-Phospho-D-Glyceroyl Phosphate  (cytosol)
   Genes: PGK1 or MIA3 or PGK2
   KEGG R01512

8. Acylphosphatase, EC 3.6.1.7
   H2O + 3-Phospho-D-Glyceroyl Phosphate => H+ + Orthophosphate + 3-Phospho-D-Glycerate  (cytosol)
   Genes: RWDD2A or ACYP2 or ACYP1 or ACYP1
   Evidence: PMID 3039264, 7796909
   Note: Reaction from KEGG: an acylphosphate + H2O -> a carboxylate + phosphate

9. Phosphoglycerate Mutase, EC 5.4.2.1
   2-Phospho-D-Glycerate <=> 3-Phospho-D-Glycerate  (cytosol)
   Genes: BPGM or PGAM1 or PGAM2 or PGAM2 or BPGM
   Evidence: PMID 254224, 28245076, 28245077
   KEGG R01518

10. Glucose-6-Phosphate Phosphatase, Edoplasmic Reticular, EC 3.1.3.9
   H2O + D-Glucose 6-Phosphate => D-Glucose + Orthophosphate  (endoplasmic reticulum)
   Genes: G6PC2 or G6PC1 or G6PC3
   Evidence: PMID 10078553, 11297555, 12370122, 12965222, 13129915, 15044018, 8211187, 8407995, 9497333

11. Pyruvate Dehydrogenase, EC 1.2.1, 1.2.1.51, 1.2.4.1
   NAD+ + CoA + Pyruvate => NADH + CO2 + Acetyl Coenzyme A  (mitochondrion)
   Genes: (DLD and PDHX) and (PDHA2 and PDHB) and (DLAT) or (DLD and PDHX) and (PDHA1 and PDHB) and (DLAT)
   Evidence: PMID 12372595, 16436377
   Note: 12372595 - expression; 16436377 - biochemical, tissue-specific

12. (S)-Lactate:NAD+ Oxidoreductase, EC 1.1.1.27
   NAD+ + (S)-Lactate <=> H+ + NADH + Pyruvate  (peroxisome)
   Genes: LDHB or LDHA or LDHC
   Evidence: PMID 12042361, 17045662, 7449128, 9927705

13. Sn-Glycerol-3-Phosphate:NAD+ 2-Oxidoreductase, EC 1.1.1.8
   NAD+ + Glycerol 3-Phosphate <=> H+ + NADH + Dihydroxyacetone Phosphate  (peroxisome)
   Genes: GPD1
   Evidence: PMID 17045662, 7772607

14. Hexokinase, EC 2.7.1.1
   Iinosine-5'-Triphosphate + D-Glucose => H+ + Inosine-5'-Diphosphate + D-Glucose 6-Phosphate  (cytosol)
   Genes: GCK or HK1 or HK2 or HK3
   Evidence: PMID 16906315, 7061426, 7150652, 8717435

15. Glucose-6-Phosphate Isomerase, EC 5.3.1.9
   D-Glucose 6-Phosphate <=> D-Fructose 6-Phosphate  (cytosol)
   Genes: GPI
   Evidence: PMID 19064002, 2241164, 8530082

16. Phosphofructokinase, EC 2.7.1.11
   ATP + D-Fructose 6-Phosphate => H+ + ADP + D-Fructose 1,6-Bisphosphate  (cytosol)
   Genes: PFKP or PFKL or (PFKP and PFKL) or (PFKP and PFKM) or PFKM or (PFKP and PFKL) or PFKL or (PFKL and PFKM) or (PFKM and PFKL)

17. Beta-D-Glucose 6-Phosphate Ketol-Isomerase, EC 5.3.1.9
   Beta-D-Glucose-6-Phosphate <=> D-Fructose 6-Phosphate  (cytosol)
   Genes: GPI
   KEGG R03321

18. Phosphoglucomutase, EC 5.4.2.2
   D-Glucose 1-Phosphate <=> D-Glucose 6-Phosphate  (cytosol)
   Genes: PGM1 or PGM2
   Evidence: PMID 4829444

19. Alpha-D-Glucose 6-Phosphate Ketol-Isomerase, EC 5.3.1.9
   Beta-D-Glucose-6-Phosphate <=> D-Glucose 6-Phosphate  (cytosol)
   Genes: GPI
   KEGG R02739

20. Hexokinase, EC 2.7.1.1
   Deoxyadenosine Triphosphate + D-Glucose => H+ + Deoxyadenosine Diphosphate + D-Glucose 6-Phosphate  (cytosol)
   Genes: GCK or HK1 or HK2 or HK3
   Evidence: PMID 16906315, 7061426, 7150652, 8717435

21. Enolase, EC 4.2.1.11
   2-Phospho-D-Glycerate <=> H2O + Phosphoenolpyruvate  (cytosol)
   Genes: ENO1 or ENO3 or ENO3 or ENO2
   Evidence: PMID 5939, 6626557

22. GTP:Pyruvate O2-Phosphotransferase, EC 2.7.1.40
   H+ + Phosphoenolpyruvate + GDP => Pyruvate + GTP  (cytosol)
   Genes: PKLR
   Evidence: PMID 1009117, 7154942

23. L-Lactate Dehydrogenase, EC 1.1.1.27
   NAD+ + (S)-Lactate <=> H+ + Pyruvate + NADH  (cytosol)
   Genes: (LDHB and LDHA) or LDHAL6A or LDHC or LDHA or LDHC or UEVLD or LDHB or LDHAL6B
   Evidence: PMID 11377399, 15240094, 2440048
   Note: Also see LDL_D

24. CTP:Pyruvate O2-Phosphotransferase, EC 2.7.1.40
   H+ + Phosphoenolpyruvate + Cytidine-5'-DIphosphate => Pyruvate + Cytidine-5'-Triphosphate  (cytosol)
   Genes: PKLR
   Evidence: PMID 1009117, 7154942

25. UTP:Pyruvate O2-Phosphotransferase, EC 2.7.1.40
   H+ + Uridine Diphosphate + Phosphoenolpyruvate => Pyruvate + Uridine-5'-TrIphosphate  (cytosol)
   Genes: PKLR
   Evidence: PMID 1009117, 7154942

26. DATP:Pyruvate O2-Phosphotransferase, EC 2.7.1.40
   H+ + Phosphoenolpyruvate + Deoxyguanosine-5'-Diphosphate => Pyruvate + Deoxyguanosine-5'-Triphosphate  (cytosol)
   Genes: PKLR
   Evidence: PMID 1009117, 7154942

27. Pyruvate Kinase, EC 2.7.1.40
   H+ + ADP + Phosphoenolpyruvate => ATP + Pyruvate  (cytosol)
   Genes: PKM or PKLR or PKM or PKLR or PKM

28. Hexokinase (D-Glucose:ATP), EC 2.7.1.1, 2.7.1.2
   ATP + D-Glucose => H+ + ADP + D-Glucose 6-Phosphate  (cytosol)
   Genes: HK1 or HKDC1 or GCK or HK1 or HK2 or GCK or HK1 or GCK or HK1 or HK3 or HK1

29. Aldehyde Dehydrogenase (Acetaldehyde, NAD), EC 1.2.1.3
   H2O + NAD+ + Acetaldehyde => 2 H+ + NADH + Acetate  (cytosol)
   Genes: ALDH3A1 or ALDH7A1 or ALDH1A2 or ALDH3A2 or ALDH3B2 or ALDH1A2 or ALDH3B1 or ALDH1A1 or ALDH1A2 or ALDH9A1 or ALDH1A3 or ALDH1B1
   Evidence: PMID 12616643
   Note: Only acetaldehyde considered for now. See also 1.2.1.4. Wide specificity, including oxidation of D-glucuronolactone to D-glucarate. Formerly EC 1.1.1.70; r0176

Subsystem: Glycolysis/gluconeogenesis